# Other glycan degradation - Verrucosispora sp. TAA-831
KEGG pathway vet00511
Organism: Verrucosispora sp. TAA-831 (Prokaryotes > Bacteria > Actinomycetota > Micromonospora)
Projected from a reference pathway through KEGG orthologs, so not all of it need apply to this organism.
Only part of this genome's gene assignments is listed here.
Class: Metabolism > Glycan biosynthesis and metabolism

[Genes]
* ACQVFL_13185: glycosyl hydrolase family 95 catalytic domain-containing protein [K15923; EC 3.2.1.51]
* ACQVFL_16070: glycoside hydrolase family 95 protein [K15923; EC 3.2.1.51]
